One subsystem of B_wexlerae (DriesClose/Validation-PaRMMoSaHN), a genome-scale metabolic model of an organism or community that the file does not name: 13 reactions and 2 genes.

reaction | equation | compartment | EC | gene rule | PMID
(S)-3-Hydroxyhexadecanoyl-CoA:NAD+ oxidoreductase | NAD + (S)-3-Hydroxyhexadecanoyl-CoA ⇌ H+ + NADH + 3-Oxopalmitoyl-CoA | cytosol | 1.1.1.211 | KMAKEL_15475 | -
(S)-3-Hydroxydodecanoyl-CoA:NAD+ oxidoreductase | NAD + (S)-3-Hydroxydodecanoyl-CoA ⇌ H+ + NADH + 3-Oxododecanoyl-CoA | cytosol | 1.1.1.211 | KMAKEL_15475 | -
(S)-Hydroxydecanoyl-CoA:NAD+ oxidoreductase | NAD + (S)-Hydroxydecanoyl-CoA ⇌ H+ + NADH + 3-Oxodecanoyl-CoA | cytosol | 1.1.1.211 | KMAKEL_15475 | -
(S)-Hydroxyoctanoyl-CoA:NAD+ oxidoreductase | NAD + (S)-Hydroxyoctanoyl-CoA ⇌ H+ + NADH + 3-Oxooctanoyl-CoA | cytosol | 1.1.1.211 | KMAKEL_15475 | -
(S)-Hydroxyhexanoyl-CoA:NAD+ oxidoreductase | NAD + (S)-Hydroxyhexanoyl-CoA ⇌ H+ + NADH + 3-Oxohexanoyl-CoA | cytosol | 1.1.1.211 | KMAKEL_15475 | -
(3S)-3-Hydroxyacyl-CoA:NAD+ oxidoreductase | NAD + (S)-3-Hydroxyacyl-CoA ⇌ H+ + NADH + 3-Oxoacyl-CoA | cytosol | 1.1.1.211 | KMAKEL_15475 | -
(S)-3-Hydroxytetradecanoyl-CoA:NAD+ oxidoreductase | H+ + NADH + 3-Oxotetradecanoyl-CoA → NAD + (S)-3-Hydroxytetradecanoyl-CoA | cytosol | 1.1.1.211 | KMAKEL_15475 | -
rxn07680 | NAD + 3-Hydroxy-OPC8-CoA ⇌ H+ + NADH + 3-Oxo-OPC8-CoA | cytosol | 1.1.1.211 | KMAKEL_15475 | -
rxn07684 | NAD + 3-Hydroxy-OPC6-CoA ⇌ H+ + NADH + 3-Oxo-OPC6-CoA | cytosol | 1.1.1.211 | KMAKEL_15475 | -
rxn07688 | NAD + 3-Hydroxy-OPC4-CoA ⇌ H+ + NADH + 3-Oxo-OPC4-CoA | cytosol | 1.1.1.211 | KMAKEL_15475 | -
pyruvate ferredoxin oxidoreductase | H+ + CO2 + Acetyl-CoA + 2 Reducedferredoxin ⇌ Pyruvate + CoA + 2 Oxidizedferredoxin | cytosol | 1.2.7.1, 1.2.7.2 | - | -
PDH2 | 2 H+ + Pyruvate + FMN + CoA → CO2 + Acetyl-CoA + FMNH2 | cytosol | 1.2.7.1, 1.2.7.2 | - | -
2-oxobutanoate:ferredoxin 2-oxidoreductase (CoA-propionylating) | CoA + 2-Oxobutyrate + 2 Oxidizedferredoxin → H+ + CO2 + Propionyl-CoA + 2 Reducedferredoxin | cytosol | 1.2.7.1, 1.2.7.2 | KMAKEL_18900 | -

Subsystem: pyruvate fermentation to butanoate